Transport, extracellular in an organism or community that the file does not name
Subsystem of modelGb7_bin15 (Angione-Lab/XTREAM-WP2-metabolic-modelling), a genome-scale metabolic model of an organism or community that the file does not name. It holds 19 reactions and 2 genes.
The model file names no subsystems; reactions are grouped by the subsystem or pathway that their identifiers have in BiGG, VMH, KEGG or MetaCyc, so a group may be only a fragment of its pathway.

- Acetaldehyde [extracellular space] <-> Acetaldehyde [cytosol]. Acetaldehyde reversible transport, spontaneous (no gene). MetaNetX MNXR95212.
- L-Aspartate [cytosol] <-> L-Aspartate [extracellular space]. Diffusion of aspartate into blood, no gene assigned. MetaNetX MNXR96107.
- Benzoate [extracellular space] <-> Benzoate [cytosol]. Benzoate transport (diffusion), spontaneous (no gene). Rhea 32811, 32812; MetaNetX MNXR96370.
- CO2 [extracellular space] <-> CO2 [cytosol]. CO2 transporter via diffusion, spontaneous (no gene). MetaNetX MNXR96810.
- Cytidine [extracellular space] + Sodium [extracellular space] -> Cytidine [cytosol] + Sodium [cytosol]. Cytidine transport in via sodium symport, no gene assigned. MetaNetX MNXR97045.
- Dihydroxyacetone phosphate [extracellular space] <-> Dihydroxyacetone phosphate [cytosol]. Transport of Dihydroxyacetone Phosphate, no gene assigned.
- Fe2+ [extracellular space] -> Fe2+ [cytosol]. Iron  II  transport, encoded by NODE_105890_length_1828_cov_80_730400. Rhea 28486, 28487; MetaNetX MNXR99505.
- Formate [cytosol] -> Formate [extracellular space]. Formate transport via diffusion, no gene assigned. Rhea 29679, 29680; MetaNetX MNXR99620.
- D-Glucosamine 6-phosphate [extracellular space] <-> D-Glucosamine 6-phosphate [cytosol]. D glucosamine 6 phosphate reversible uniport, no gene assigned. MetaNetX MNXR100031.
- Glycolaldehyde [extracellular space] <-> Glycolaldehyde [cytosol]. Glycoaldehydye reversible transport, no gene assigned. MetaNetX MNXR100061.
- Glyoxylate [cytosol] <-> Glyoxylate [extracellular space]. Glyoxylate transport, no gene assigned. Rhea 29723, 29724; MetaNetX MNXR100306.
- H2O [extracellular space] <-> H2O [cytosol]. H2O transport via diffusion, spontaneous (no gene). Rhea 29667, 29668; MetaNetX MNXR98641.
- Ammonium [extracellular space] <-> Ammonium [cytosol]. Ammonia reversible transport, encoded by NODE_719_length_25157_cov_135_210900. Rhea 28747, 28748; MetaNetX MNXR101950.
- H+ [extracellular space] + NMN [extracellular space] -> H+ [cytosol] + NMN [cytosol]. Nmntp, no gene assigned. MetaNetX MNXR101973.
- H+ [extracellular space] + (R)-Pantothenate [extracellular space] -> H+ [cytosol] + (R)-Pantothenate [cytosol]. Pantothenate reversible transport via proton symport, no gene assigned. MetaNetX MNXR103053.
- D-Ribose [extracellular space] <-> D-Ribose [cytosol]. D-ribose transport via diffusion, no gene assigned. MetaNetX MNXR104036.
- H+ [extracellular space] + Spermidine [cytosol] -> H+ [cytosol] + Spermidine [extracellular space]. Spermidine transport in via proton antiport, no gene assigned. Rhea 28735, 28736; MetaNetX MNXR104497.
- Uracil [extracellular space] <-> Uracil [cytosol]. Uracil transport via facilated diffusion, no gene assigned. Rhea 27318, 27319; MetaNetX MNXR105147.
- L-Homoserine [extracellular space] <-> L-Homoserine [cytosol]. Major Facilitator(MFS) TCDB:2.A.1.44.1, no gene assigned. MetaNetX MNXR100678.